One subsystem of Path2Models BMID000000142709, a genome-scale metabolic model of Methylophaga sp. (strain JAM7): 2 reactions and 3 genes.
The model assigns no subsystems; reactions are grouped by the KEGG pathway of their KEGG reaction, so a group may be only a fragment of its pathway. Arrows are two-way because the pipeline did not curate directions.

1. L-tyrosine:2-oxoglutarate aminotransferase, EC 2.6.1.1, 2.6.1.5, 2.6.1.57, 2.6.1.9
   2-oxoglutarate + L-tyrosine zwitterion <=> 3-(4-hydroxyphenyl)pyruvate + L-glutamate  (intracellular)
   Genes: Q7C_362 or Q7C_1637 or Q7C_466
   KEGG R00734

2. L-Tyrosine:oxygen oxidoreductase (deaminating), EC 1.4.3.2
   H(+) + H2O + dioxygen + L-tyrosine zwitterion <=> H(+) + NH4(+) + 3-(4-hydroxyphenyl)pyruvate + hydrogen peroxide  (intracellular)
   Genes: Q7C_1637 or Q7C_362 or Q7C_466
   KEGG R00729

Genes: Q7C_362, Q7C_1637, Q7C_466

Subsystem: Isoquinoline alkaloid biosynthesis